Glyoxylate and dicarboxylate metabolism - Sinorhizobium meliloti Rm41
KEGG pathway smi00630
Organism: Sinorhizobium meliloti Rm41 (Prokaryotes > Bacteria > Alphaproteobacteria > Sinorhizobium)
The steps and any description are KEGG's general ones. This genome's genes are matched to them by orthology.
Class: Metabolism > Carbohydrate metabolism

Glyoxylate cycle (module M00012, complete in this genome)
Step 1: Acetyl-CoA + Oxaloacetate <=> Citrate. Citrate + CoA <=> Acetyl-CoA + H2O + Oxaloacetate (R00351, EC 2.3.3.1). Catalysed by citrate synthase: gltA (BN406_01240).
Step 2: Citrate <=> cis-Aconitate. Citrate <=> cis-Aconitate + H2O (R01325, EC 4.2.1.3). Catalysed by aconitate hydratase: acnA (BN406_03030).
Step 3: cis-Aconitate <=> Isocitrate. Isocitrate <=> cis-Aconitate + H2O (R01900, EC 4.2.1.3). Catalysed by aconitate hydratase: acnA.
Step 4: Isocitrate => Glyoxylate. Isocitrate <=> Succinate + Glyoxylate (R00479, EC 4.1.3.1). Catalysed by isocitrate/methylisocitrate lyase: aceA (BN406_00337).
Step 5: Acetyl-CoA + Glyoxylate <=> (S)-Malate. (S)-Malate + CoA <=> Acetyl-CoA + H2O + Glyoxylate (R00472, EC 2.3.3.9). Catalysed by malate synthase: glcB (BN406_03196).
Step 6: (S)-Malate <=> Oxaloacetate. (S)-Malate + NAD+ <=> Oxaloacetate + NADH + H+ (R00342, EC 1.1.1.37). Catalysed by malate dehydrogenase: mdh (BN406_02912).

Propanoyl-CoA metabolism, propanoyl-CoA => succinyl-CoA (module M00741, complete in this genome)
Step 1: Propanoyl-CoA => (S)-Methylmalonyl-CoA. ATP + Propanoyl-CoA + HCO3- <=> ADP + Orthophosphate + (S)-Methylmalonyl-CoA (R01859, EC 6.4.1.3). Catalysed by propionyl-CoA carboxylase alpha subunit: Pcca (BN406_05250); propionyl-CoA carboxylase beta subunit: PCCB (BN406_05251); acetyl-CoA/propionyl-CoA/long-chain acyl-CoA carboxylase, biotin carboxylase, biotin carboxyl carrier protein: bccA (BN406_06793).
Step 2: (S)-Methylmalonyl-CoA => (R)-Methylmalonyl-CoA. (R)-Methylmalonyl-CoA <=> (S)-Methylmalonyl-CoA (R02765, EC 5.1.99.1). Catalysed by methylmalonyl-CoA/ethylmalonyl-CoA epimerase: BN406_01017.
Step 3: (R)-Methylmalonyl-CoA <=> Succinyl-CoA (R00833, EC 5.4.99.2). Catalysed by methylmalonyl-CoA mutase: bhbA (BN406_05249).

Photorespiration (module M00532, partly present)
Step 1: D-Ribulose 1,5-bisphosphate => 2-Phosphoglycolate + 3-Phospho-D-glycerate. D-Ribulose 1,5-bisphosphate + Oxygen <=> 3-Phospho-D-glycerate + 2-Phosphoglycolate (R03140, EC 4.1.1.39). Catalysed by ribulose-bisphosphate carboxylase large chain: cbbL (BN406_06465); ribulose-bisphosphate carboxylase small chain: cbbS (BN406_06466).
Step 2: 2-Phosphoglycolate => Glycolate. 2-Phosphoglycolate + H2O <=> Glycolate + Orthophosphate (R01334, EC 3.1.3.18). Catalysed by phosphoglycolate phosphatase: BN406_00467, gph2 (BN406_01119), gph (BN406_01591).
Step 3: Glycolate + Oxygen <=> Glyoxylate + Hydrogen peroxide (R00475, EC 1.1.3.15). Catalysed by glycolate dehydrogenase FAD-linked subunit: glcD (BN406_00434), glcD (BN406_06794); glycolate dehydrogenase FAD-binding subunit: glcE (BN406_00435), BN406_06795; glycolate dehydrogenase iron-sulfur subunit: BN406_00436, BN406_06796.
Step 4: Hydrogen peroxide => Oxygen. 2 Hydrogen peroxide <=> Oxygen + 2 H2O (R00009, EC 1.11.1.6). Catalysed by catalase: katA (BN406_00421), katE (BN406_05126).
Step 5: From the product of step 3: Glyoxylate + L-Glutamate => 2-Oxoglutarate + Glycine. Glycine + 2-Oxoglutarate <=> Glyoxylate + L-Glutamate (R00372, EC 2.6.1.44). Catalysed by alanine-glyoxylate transaminase / serine-glyoxylate transaminase / serine-pyruvate transaminase: sgaA (BN406_06798), BN406_03708, Agxt (BN406_04551).
* Alternative to step 5: Glyoxylate => Glycine. L-Alanine + Glyoxylate <=> Pyruvate + Glycine (R00369, EC 2.6.1.44). Catalysed by alanine-glyoxylate transaminase / serine-glyoxylate transaminase / serine-pyruvate transaminase: sgaA, BN406_03708, Agxt.
Step 6: Glycine => L-Serine. 5,10-Methylenetetrahydrofolate + Glycine + H2O <=> Tetrahydrofolate + L-Serine (R00945, EC 2.1.2.1). Catalysed by glycine hydroxymethyltransferase: glyA1 (BN406_00943).
Step 7: L-Serine + Glyoxylate <=> Hydroxypyruvate + Glycine (R00588, EC 2.6.1.45). Catalysed by alanine-glyoxylate transaminase / serine-glyoxylate transaminase / serine-pyruvate transaminase: sgaA, BN406_03708, Agxt.
Step 8: Hydroxypyruvate => D-Glycerate. D-Glycerate + NAD+ <=> Hydroxypyruvate + NADH + H+ (R01388, EC 1.1.1.26, 1.1.1.81). Catalysed by glyoxylate reductase: gyaR3 (BN406_03304); glyoxylate/hydroxypyruvate reductase: BN406_03285, BN406_04755. Alternatively: D-Glycerate + NADP+ <=> Hydroxypyruvate + NADPH + H+ (R01392, EC 1.1.1.79, 1.1.1.81). Catalysed by glyoxylate/hydroxypyruvate reductase: BN406_03285, BN406_04755.
Step 9: D-Glycerate => 3-Phospho-D-glycerate. Reaction R01514. No gene is listed for this step.
Step 10: From the product of step 7: Glycine => Ammonia. Glycine + Tetrahydrofolate + NAD+ <=> 5,10-Methylenetetrahydrofolate + Ammonia + CO2 + NADH + H+ (R01221, EC 1.4.1.27). Catalysed by glycine cleavage system P protein (glycine dehydrogenase): gcvP (BN406_01279); dihydrolipoyl dehydrogenase: lpdA (BN406_01183), lpdV (BN406_02792), LPD2 (BN406_02904), lpdA (BN406_06654); glycine cleavage system T protein (aminomethyltransferase): gcvT (BN406_01281); glycine cleavage system H protein: gcvH (BN406_01280).

Further reactions
* Acetyl-CoA => Acetoacetyl-CoA. 2 Acetyl-CoA <=> CoA + Acetoacetyl-CoA (R00238, EC 2.3.1.9). Catalysed by acetyl-CoA C-acetyltransferase: fadA (BN406_00166), vraB (BN406_00541), BN406_01442, phbA (BN406_03063), thlA (BN406_04528).
* Acetoacetyl-CoA => (R)-3-Hydroxybutanoyl-CoA. (R)-3-Hydroxybutanoyl-CoA + NADP+ <=> Acetoacetyl-CoA + NADPH + H+ (R01977, EC 1.1.1.36). Catalysed by acetoacetyl-CoA reductase: phbB (BN406_03062).
* (2S)-Ethylmalonyl-CoA <=> (2R)-Ethylmalonyl-CoA (R09979, EC 5.1.99.1). Catalysed by methylmalonyl-CoA/ethylmalonyl-CoA epimerase: BN406_01017.
* Glyoxylate => 2-Hydroxy-3-oxopropanoate. 2 Glyoxylate <=> 2-Hydroxy-3-oxopropanoate + CO2 (R00013, EC 4.1.1.47). Catalysed by tartronate-semialdehyde synthase: gcl (BN406_05311).
* L-Aspartate + Glyoxylate => Glycine + Oxaloacetate. Glycine + Oxaloacetate <=> Glyoxylate + L-Aspartate (R00373, EC 2.6.1.35). Catalysed by glycine---oxaloacetate transaminase: sgaA.
* Glycine + Glyoxylate => D-erythro-3-Hydroxyaspartate. D-erythro-3-Hydroxyaspartate <=> Glycine + Glyoxylate (R09718, EC 4.1.3.41). Catalysed by 3-hydroxy-D-aspartate aldolase: BN406_06800.
* D-erythro-3-Hydroxyaspartate => Iminoaspartate. D-erythro-3-Hydroxyaspartate <=> Iminoaspartate + H2O (R13464, EC 4.2.1.184). Catalysed by (3S)-3-hydroxy-D-aspartate dehydratase: srr (BN406_06799).
* Iminoaspartate => L-Aspartate. L-Aspartate + NAD+ <=> Iminoaspartate + NADH + H+ (R07410, EC 1.4.1.29). Catalysed by iminosuccinate reductase: ocd3 (BN406_06801).
* Formate <=> CO2. Formate + NAD+ <=> H+ + CO2 + NADH (R00519, EC 1.17.1.9). Catalysed by formate dehydrogenase: BN406_03885, BN406_03986; formate dehydrogenase major subunit: fdsA (BN406_02864), fdoG1 (BN406_05086), fdoG3 (BN406_05087); formate dehydrogenase iron-sulfur subunit: fdsB (BN406_02866), fdoH (BN406_05085); formate dehydrogenase subunit delta: fdsD (BN406_02862); formate dehydrogenase subunit gamma: fdsG (BN406_02867), fdoI (BN406_05084).
* Glycolate <=> Glyoxylate. Glycolate + NADP+ <=> Glyoxylate + NADPH + H+ (R00465, EC 1.1.1.79). Catalysed by glyoxylate/hydroxypyruvate reductase: BN406_03285, BN406_04755.
* Glycolate => Glyoxylate. Glycolate + Acceptor <=> Glyoxylate + Reduced acceptor (R00476, EC 1.1.99.14). Catalysed by glycolate dehydrogenase FAD-linked subunit: glcD; glycolate dehydrogenase FAD-binding subunit: glcE, BN406_06795; glycolate dehydrogenase iron-sulfur subunit: BN406_00436, BN406_06796.
* Glycolate <=> Glyoxylate. Glycolate + NAD+ <=> Glyoxylate + NADH + H+ (R00717, EC 1.1.1.26). Catalysed by glyoxylate reductase: gyaR3.
* L-Glutamate => L-Glutamine. ATP + L-Glutamate + Ammonia <=> ADP + Orthophosphate + L-Glutamine (R00253, EC 6.3.1.2). Catalysed by glutamine synthetase: BN406_00321, glnA (BN406_01379), BN406_02037, BN406_02355, BN406_02429, glnT (BN406_03224), glnII (BN406_05261).
* Hydroxypyruvate <=> 2-Hydroxy-3-oxopropanoate (R01394, EC 5.3.1.22). Catalysed by hydroxypyruvate isomerase: hyi (BN406_05312).
* D-Glycerate <=> 2-Hydroxy-3-oxopropanoate. D-Glycerate + NAD+ <=> 2-Hydroxy-3-oxopropanoate + NADH + H+ (R01745, EC 1.1.1.60). Catalysed by 2-hydroxy-3-oxopropionate reductase: BN406_04949, glxR (BN406_05313).
* D-Glycerate <=> 2-Hydroxy-3-oxopropanoate. D-Glycerate + NADP+ <=> 2-Hydroxy-3-oxopropanoate + NADPH + H+ (R01747, EC 1.1.1.60). Catalysed by 2-hydroxy-3-oxopropionate reductase: BN406_04949, glxR.
* D-Glycerate => 2-Phospho-D-glycerate. D-Glycerate + ATP <=> 2-Phospho-D-glycerate + ADP (R08572, EC 2.7.1.165). Catalysed by glycerate 2-kinase: ttuD (BN406_03090), ttuD (BN406_04503), ttuD (BN406_05314).
* Acetate => Acetyl-CoA. ATP + Acetate + CoA <=> AMP + Diphosphate + Acetyl-CoA (R00235, EC 6.2.1.1). Catalysed by acetyl-CoA synthetase: acsA3 (BN406_02489), acsA2 (BN406_03122).
* 4-Hydroxy-2-oxoglutarate <=> Pyruvate + Glyoxylate (R00470, EC 4.1.3.42). Catalysed by 2-dehydro-3-deoxyphosphogluconate aldolase / (4S)-4-hydroxy-2-oxoglutarate aldolase: eda1 (BN406_02403), eda (BN406_02740).
* N-Formylderivatives => Formate. N-Formyl-L-glutamate + H2O <=> Formate + L-Glutamate (R00525, EC 3.5.1.68). Catalysed by N-formylglutamate deformylase: BN406_05827.
* N-Formylderivatives => Formate. 10-Formyltetrahydrofolate + H2O <=> Formate + Tetrahydrofolate (R00944, EC 3.5.1.10). Catalysed by formyltetrahydrofolate deformylase: purU1 (BN406_02793), purU3 (BN406_03232).
* meso-Tartaric acid <=> 2-Hydroxy-3-oxosuccinate. meso-Tartaric acid + NAD+ <=> 2-Hydroxy-3-oxosuccinate + NADH + H+ (R02545, EC 1.1.1.93). Catalysed by tartrate dehydrogenase/decarboxylase / D-malate dehydrogenase: ycsA (BN406_04758).
* (R,R)-Tartaric acid <=> 2-Hydroxy-3-oxosuccinate. (R,R)-Tartaric acid + NAD+ <=> 2-Hydroxy-3-oxosuccinate + NADH + H+ (R06180, EC 1.1.1.93). Catalysed by tartrate dehydrogenase/decarboxylase / D-malate dehydrogenase: ycsA.

Compounds on the reference map, across all species
Oxygen; CO2; Ammonia; Pyruvate; Acetyl-CoA; L-Glutamate; 2-Oxoglutarate; Hydrogen peroxide; Acetate; Oxaloacetate; Glycine; Succinate; Glyoxylate; Formate; L-Glutamine; L-Serine; Succinyl-CoA; Propanoyl-CoA; Glycerone phosphate; Butanoyl-CoA; (S)-Malate; Citrate; Glycolate; Hydroxypyruvate; 3-Phospho-D-glycerate; Oxalate; D-Glycerate; Glycolaldehyde; Isocitrate; Oxalyl-CoA; Acetoacetyl-CoA; cis-Aconitate; meso-Tartaric acid; 2-Phospho-D-glycerate; (S)-Methylmalonyl-CoA; Formyl-CoA; Crotonoyl-CoA; Pentanoyl-CoA; (R,R)-Tartaric acid; Dihydroxyfumarate; 2-Phosphoglycolate; 4-Hydroxy-2-oxoglutarate; 2-Hydroxy-3-oxopropanoate; D-Ribulose 1,5-bisphosphate; (R)-Methylmalonyl-CoA; Ethylene glycol; Mesaconate; 3-Ethylmalate; 3-Oxalomalate; 3-Propylmalate; Formyl phosphate; 2-Hydroxy-3-oxoadipate; 2-Hydroxy-3-oxosuccinate; trans-2,3-Epoxysuccinate; (R)-3-Hydroxybutanoyl-CoA; L-threo-3-Methylaspartate; L-Malyl-CoA; L-erythro-3-Methylmalyl-CoA; 2-Methylfumaryl-CoA; N-Formylderivatives; (2S)-Ethylmalonyl-CoA; (2S)-Methylsuccinyl-CoA; (2R)-Ethylmalonyl-CoA; D-Ribulose 1-phosphate

Modules complete in this genome
* Glyoxylate cycle (M00012)
* Propanoyl-CoA metabolism, propanoyl-CoA => succinyl-CoA (M00741)
* Glycine cleavage system (M00621)

Related pathways
* Glycolysis / Gluconeogenesis; Citrate cycle (TCA cycle); Pentose phosphate pathway; Ascorbate and aldarate metabolism; Fatty acid degradation; Purine metabolism; Alanine, aspartate and glutamate metabolism; Glycine, serine and threonine metabolism; Pyruvate metabolism; Carbon fixation by Calvin cycle; Vitamin B6 metabolism; Nitrogen metabolism
